Carbon fixation pathways in prokaryotes in Clostridium difficile (strain CD196)
Subsystem of Path2Models BMID000000140775, a genome-scale metabolic model of Clostridium difficile (strain CD196). It holds 28 reactions and 73 genes.
The model assigns no subsystems; reactions are grouped by the KEGG pathway of their KEGG reaction, so a group may be only a fragment of its pathway. Arrows are two-way because the pipeline did not curate directions.

- H2O + fumarate(2-) <=> (S)-malate in the intracellular. (S)-malate hydro-lyase (fumarate-forming) (EC 4.2.1.2), encoded by CD196_0876 or CD196_0877 or MetaCyc_GJED_959_MONOMER or MetaCyc_GJED_960_MONOMER.
- H(+) + NADH(2-) + oxaloacetate <=> NAD(+) + (S)-malate in the intracellular. (S)-malate:NAD+ oxidoreductase (EC 1.1.1.299, 1.1.1.37, 1.1.1.38), encoded by MetaCyc_GJED_2110_MONOMER.
- H(+) + NADH(2-) + acetoacetyl-CoA(4-) <=> (S)-3-hydroxybutanoyl-CoA(4-) + NAD(+) in the intracellular. (S)-3-Hydroxybutanoyl-CoA:NAD+ oxidoreductase (EC 1.1.1.157, 1.1.1.211, 1.1.1.35), encoded by CD196_0935.
- H2O + crotonoyl-CoA(4-) <=> (S)-3-hydroxybutanoyl-CoA(4-) in the intracellular. (S)-3-Hydroxybutanoyl-CoA hydro-lyase (EC 4.2.1.-, 4.2.1.116, 4.2.1.17, 4.2.1.55), encoded by CD196_0750 or CD196_0934 or MetaCyc_GJED_834_MONOMER or MetaCyc_GJED_1020_MONOMER.
- H(+) + NADH(2-) + (6R)-5,10-methylenetetrahydrofolate <=> 5-methyltetrahydrofolate(2-) + NAD(+) in the intracellular. 5-methyltetrahydrofolate:NAD+ oxidoreductase (EC 1.5.1.20), encoded by MetaCyc_GJED_751_MONOMER.
- H(+) + 5-methyltetrahydrofolate(2-) + corrinoid <=> (6S)-5,6,7,8-tetrahydrofolate + Methyl-Co(III) corrinoid protein in the intracellular. 5-Methyltetrahydrofolate:Corrinoid Co-methyltransferase (EC 2.1.1.-, 2.3.1.169), encoded by CD196_0673.
- ATP + formate + (6S)-5,6,7,8-tetrahydrofolate <=> 10-formyltetrahydrofolate(2-) + ADP + phosphate in the intracellular. Formate:tetrahydrofolate ligase (ADP-forming) (EC 3.5.4.9, 6.3.4.3), encoded by CD196_0663 or CD196_0232 or CD196_0233 or CD196_0790 or MetaCyc_GJED_747_MONOMER.
- H2O + (6R)-5,10-methenyltetrahydrofolate <=> H(+) + 10-formyltetrahydrofolate(2-) in the intracellular. 5,10-Methenyltetrahydrofolate 5-hydrolase (decyclizing) (EC 3.5.4.9, 6.3.4.3), encoded by CD196_0665 or MetaCyc_GJED_748_MONOMER.
- (6S)-5,6,7,8-tetrahydrofolate + acetyl-CoA(4-) <=> 5-methyltetrahydrofolate(2-) + CoA + carbon monoxide(1+) in the intracellular. Tetrahydrofolate + Acetyl-CoA <=> 5-Methyltetrahydrofolate + CoA + CO (EC 2.3.1.169), encoded by CD196_0671 or CD196_0672 or CD196_0674.
- CO(2) + reduced ferredoxin <=> oxidized ferredoxin + H2O + carbon monoxide(1+) in the intracellular. carbon-monoxide,water:ferredoxin oxidoreductase (EC 1.2.7.4), encoded by CD196_0188 or CD196_0189 or CD196_0661 or CD196_1945 or CD196_1952 or CD196_1964.
- 2 H(+) + CO(2) + 2 reduced ferredoxin + succinyl-CoA(5-) <=> CoA + 2 oxidized ferredoxin + 2-oxoglutarate in the intracellular. 2-oxoglutarate:ferredoxin oxidoreductase (decarboxylating) (EC 1.2.7.3), encoded by CD196_0127 or CD196_0128 or CD196_0129 or CD196_0130 or CD196_2060 or CD196_2061 or CD196_2063 or CD196_0040 or CD196_0669.
- CO(2) + 2-oxoglutarate + NADPH <=> NADP(+) + isocitrate(3-) in the intracellular. Isocitrate:NADP+ oxidoreductase (decarboxylating) (EC 1.1.1.42), encoded by CD196_0783.
- H2O + cis-aconitate(3-) <=> isocitrate(3-) in the intracellular. isocitrate hydro-lyase (cis-aconitate-forming) (EC 4.2.1.3), encoded by CD196_0782.
- (6R)-5,10-methylenetetrahydrofolate + NADP(+) <=> (6R)-5,10-methenyltetrahydrofolate + NADPH in the intracellular. 5,10-methylenetetrahydrofolate:NADP+ oxidoreductase (EC 1.5.1.5), encoded by CD196_0665 or MetaCyc_GJED_749_MONOMER.
- formate + NADP(+) <=> CO(2) + NADPH in the intracellular. formate:NADP+ oxidoreductase (EC 1.2.1.2, 1.2.1.43), encoded by CD196_3133 or MetaCyc_GJED_801_MONOMER or MetaCyc_GJED_2125_MONOMER.
- H(+) + CO(2) + reduced ferredoxin + acetyl-CoA(4-) <=> CoA + oxidized ferredoxin + pyruvate in the intracellular. pyruvate:ferredoxin 2-oxidoreductase (CoA-acetylating) (EC 1.2.7.-, 1.2.7.1), encoded by CD196_2523 or CD196_0037 or CD196_0038 or CD196_0039 or CD196_0040 or CD196_0669 or CD196_0706 or CD196_0973 or CD196_3097.
- pyruvate + ATP + bicarbonate <=> H(+) + oxaloacetate + ADP + phosphate in the intracellular. Pyruvate:carbon-dioxide ligase (ADP-forming) (EC 6.4.1.1), encoded by CD196_0022 or MetaCyc_GJED_72_MONOMER.
- pyruvate + ATP + phosphate <=> H(+) + diphosphate(3-) + AMP + phosphoenolpyruvate in the intracellular. ATP:pyruvate,phosphate phosphotransferase (EC 2.7.9.1), encoded by CD196_2254 or MetaCyc_GJED_2341_MONOMER.
- H2O + pyruvate + ATP <=> 2 H(+) + AMP + phosphoenolpyruvate + phosphate in the intracellular. ATP:pyruvate,water phosphotransferase (EC 2.7.9.2), encoded by CD196_0526 or CD196_3170.
- diphosphate(3-) + AMP + acetyl-CoA(4-) <=> CoA + acetate + ATP in the intracellular. Acetate:CoA ligase (AMP-forming) (EC 6.2.1.1), encoded by MetaCyc_GJED_274_MONOMER or MetaCyc_GJED_745_MONOMER or MetaCyc_GJED_2142_MONOMER.
- acetyl phosphate(2-) + ADP <=> acetate + ATP in the intracellular. ATP:acetate phosphotransferase (EC 2.7.2.1, 2.7.2.15), encoded by CD196_1034 or MetaCyc_GJED_1120_MONOMER.
- H2O + cis-aconitate(3-) <=> citrate in the intracellular. citrate hydro-lyase (cis-aconitate-forming) (EC 4.2.1.3, 4.2.1.4), encoded by CD196_0782 or MetaCyc_GJED_866_MONOMER.
- CoA + acetoacetyl-CoA(4-) <=> 2 acetyl-CoA(4-) in the intracellular. Acetyl-CoA:acetyl-CoA C-acetyltransferase (EC 2.3.1.16, 2.3.1.9), encoded by CD196_0936 or CD196_2517 or CD196_2758.
- CoA + acetyl phosphate(2-) <=> acetyl-CoA(4-) + phosphate in the intracellular. acetyl-CoA:phosphate acetyltransferase (EC 2.3.1.8), encoded by CD196_2524 or MetaCyc_GJED_2611_MONOMER.
- H(+) + malonyl-CoA(5-) + ADP + phosphate <=> acetyl-CoA(4-) + ATP + bicarbonate in the intracellular. Acetyl-CoA:carbon-dioxide ligase (ADP-forming) (EC 6.4.1.2), encoded by CD196_1816 or CD196_1817 or CD196_1818 or CD196_1819.
- acetyl-CoA(4-) + glyoxylate <=> (S)-malyl-CoA in the intracellular. (3S)-3-carboxy-3-hydroxypropanoyl-CoA glyoxylate-lyase (acetyl-CoA-forming) (EC 4.1.3.24), no gene assigned.
- crotonoyl-CoA(4-) <=> vinylacetyl-CoA(4-) in the intracellular. Vinylacetyl-CoA delta3-delta2-isomerase (EC 5.3.3.3), encoded by CD196_2184 or MetaCyc_GJED_2270_MONOMER.
- H2O + vinylacetyl-CoA(4-) <=> 4-hydroxybutyryl-CoA(4-) in the intracellular. 4-hydroxybutanoyl-CoA hydro-lyase (EC 4.2.1.120), encoded by CD196_2184 or MetaCyc_GJED_2270_MONOMER.

Genes: CD196_0127, CD196_0128, CD196_0129, CD196_0130, CD196_2060, CD196_2061, CD196_2063, CD196_0040, CD196_0669, CD196_0876, CD196_0877, MetaCyc_GJED_959_MONOMER, MetaCyc_GJED_960_MONOMER, CD196_0782, MetaCyc_GJED_866_MONOMER, CD196_0022, MetaCyc_GJED_72_MONOMER, CD196_0936, CD196_2517, CD196_2758, CD196_2524, MetaCyc_GJED_2611_MONOMER, CD196_1034, MetaCyc_GJED_1120_MONOMER, CD196_2254, MetaCyc_GJED_2341_MONOMER, CD196_0526, CD196_3170, CD196_1816, CD196_1817, CD196_1818, CD196_1819, CD196_2184, MetaCyc_GJED_2270_MONOMER, CD196_0665, MetaCyc_GJED_748_MONOMER, MetaCyc_GJED_749_MONOMER, CD196_0663, CD196_0232, CD196_0233, CD196_0790, MetaCyc_GJED_747_MONOMER, CD196_0188, CD196_0189, CD196_0661, CD196_1945, CD196_1952, CD196_1964, CD196_0750, CD196_0934, MetaCyc_GJED_834_MONOMER, MetaCyc_GJED_1020_MONOMER, CD196_2523, CD196_0037, CD196_0038, CD196_0039, CD196_0706, CD196_0973, CD196_3097, CD196_0673, CD196_0671, CD196_0672, CD196_0674, CD196_0935, CD196_0783, CD196_3133, MetaCyc_GJED_801_MONOMER, MetaCyc_GJED_2125_MONOMER, MetaCyc_GJED_751_MONOMER, MetaCyc_GJED_2110_MONOMER, MetaCyc_GJED_274_MONOMER, MetaCyc_GJED_745_MONOMER, MetaCyc_GJED_2142_MONOMER